Vitamins and Cofactor Biosynthesis in an organism or community that the file does not name
Subsystem of ModelinRefCondition_acg5sa_c (bgoli/cbmpy-dev), a genome-scale metabolic model of an organism or community that the file does not name. It holds 4 reactions.
The model file names no subsystems; reactions are grouped by the subsystem or pathway that their identifiers have in BiGG, VMH, KEGG or MetaCyc, so a group may be only a fragment of its pathway.

1. cob(II)yrinic acid a,c-diamide reductase (CYRDAR)
   NADH + 2 Cob(II)yrinate a,c diamide => H+ + NAD+ + 2 Cob(I)yrinate a,c diamide  (cytosol)

2. phosphopantothenate-cysteine ligase (PPNCL), EC 6.3.2.5
   CTP + L-Cysteine + D-4'-Phosphopantothenate => H+ + Phosphate + CDP + N-((R)-4-Phosphopantothenoyl)-L-cysteine  (cytosol)

3. adenosylcobinamide-phosphate synthase (ADCPS2), EC 6.3.1.10
   ATP + Adenosyl cobyrinate hexaamide, Adenosylcobyric acid + D-1-Aminopropan-2-ol O-phosphate => ADP + H+ + Adenosyl cobinamide phosphate + Phosphate  (cytosol)

4. adenosylcobinamide-phosphate synthase (ADCPS1), EC 6.3.1.10
   ATP + Adenosyl cobyrinate hexaamide, Adenosylcobyric acid + 1-Aminopropan-2-ol => ADP + H+ + Phosphate + Adenosyl cobinamide  (cytosol)